One subsystem of C_acetobutylicum (DriesClose/Validation-PaRMMoSaHN), a genome-scale metabolic model of an organism or community that the file does not name: 3 reactions and 1 gene.

- O2 + L-Dopa → H+ + 4-(L-Alanin-3-yl)-2-hydroxy-cis,cis-muconate 6-semialdehyde in the cytosol. 3,4-Dihydroxy-L-phenylalanine:oxygen 4,5-oxidoreductase (recyclizing) (EC 1.13.11.29), encoded by BCPNCO_04515.
- NADP + 4-(L-Alanin-3-yl)-2-hydroxy-cis,cis-muconate 6-semialdehyde → H+ + NADPH + Stizolobate in the cytosol. 3,4-Dihydroxy-L-phenylalanine:oxygen 4,5-oxidoreductase (recyclizing) (EC 1.13.11.29), encoded by BCPNCO_04515.
- H+ + NADH + Stizolobate → NAD + 4-(L-Alanin-3-yl)-2-hydroxy-cis,cis-muconate 6-semialdehyde in the cytosol. 3,4-Dihydroxy-L-phenylalanine:oxygen 4,5-oxidoreductase (recyclizing) (EC 1.13.11.29), encoded by BCPNCO_04515.

Subsystem: betalamic acid biosynthesis